# Cardiolipin Biosynthesis CL(20:5(5Z,8Z,11Z,14Z,17Z)/18:0/20:2(11Z,14Z)/20:2(11Z,14Z)) (SMP0319135)

Organism: Mus musculus
Category: Metabolite Pathway / Metabolic

## Description
Cardiolipin (CL) is an important component of the inner mitochondrial membrane where it constitutes about 20% of the total lipid composition. It is essential for the optimal function of numerous enzymes that are involved in mitochondrial energy metabolism (Wikipedia). Cardiolipin biosynthesis occurs mainly in the mitochondria, but there also exists an alternative synthesis route for CDP-diacylglycerol that takes place in the endoplasmic reticulum. This second route may supplement this pathway. All membrane-localized enzymes are coloured dark green in the image. First, dihydroxyacetone phosphate (or glycerone phosphate) from glycolysis is used by the cytosolic enzyme glycerol-3-phosphate dehydrogenase [NAD(+)] to synthesize sn-glycerol 3-phosphate. Second, the mitochondrial outer membrane enzyme glycerol-3-phosphate acyltransferase esterifies an acyl-group to the sn-1 position of sn-glycerol 3-phosphate to form 1-acyl-sn-glycerol 3-phosphate (lysophosphatidic acid or LPA). Third, the enzyme 1-acyl-sn-glycerol-3-phosphate acyltransferase converts LPA into phosphatidic acid (PA or 1,2-diacyl-sn-glycerol 3-phosphate) by esterifying an acyl-group to the sn-2 position of the glycerol backbone. PA is then transferred to the inner mitochondrial membrane to continue cardiolipin synthesis. Fourth, magnesium-dependent phosphatidate cytidylyltransferase catalyzes the conversion of PA into CDP-diacylglycerol. Fifth, CDP-diacylglycerol--glycerol-3-phosphate 3-phosphatidyltransferase synthesizes phosphatidylglycerophosphate (PGP). Sixth, phosphatidylglycerophosphatase and protein-tyrosine phosphatase dephosphorylates PGP to form phosphatidylglycerol (PG). Last, cardiolipin synthase catalyzes the synthesis of cardiolipin by transferring a phosphatidyl group from a second CDP-diacylglycerol to PG. It requires a divalent metal cation cofactor.

## Reactions among these elements
1. Dihydroxyacetone phosphate + NADH => Glycerol 3-phosphate + NAD; enzyme: Glycerol-3-phosphate dehydrogenase [NAD(+)], cytoplasmic (Gpd1)
2. Eicosapentaenoyl-CoA + Glycerol 3-phosphate => Coenzyme A + LysoPA(20:5(5Z,8Z,11Z,14Z,17Z)/0:0); enzyme: Glycerol-3-phosphate acyltransferase (Gpam)

## Proteins
Glycerol-3-phosphate dehydrogenase [NAD(+)], cytoplasmic (Gpd1, P13707); Glycerol-3-phosphate dehydrogenase [NAD(+)], cytoplasmic (Gpd1, Q5DTS5); 1-Acyl-sn-glycerol-3-phosphate acyltransferase epsilon (Agpat5, Q9D1E8); 1-acyl-sn-glycerol-3-phosphate acyltransferase epsilon (Agpat5, Q8CGN6); Phosphatidate cytidylyltransferase 2 (Cds2, Q99L43); Phosphatidate cytidylyltransferase 2 (Cds2, Q6NSU1); CDP-diacylglycerol--glycerol-3-phosphate 3-phosphatidyltransferase, mitochondrial (Pgs1, Q8BHF7); CDP-diacylglycerol--glycerol-3-phosphate 3-phosphatidyltransferase, mitochondrial (Pgs1, Q8R4R7); Phosphatidylglycerophosphatase and protein-tyrosine phosphatase 1 (Ptpmt1, Q66GT5); Phosphatidylglycerophosphatase and protein-tyrosine phosphatase 1 (Ptpmt1, Q9D622); Glycerol-3-phosphate acyltransferase; Cardiolipin synthase

## Genes in the diagram
Gpam, Crls1

## Metabolites
Coenzyme A; Cytidine monophosphate; Cytidine triphosphate; Dihydroxyacetone phosphate; Eicosapentaenoyl-CoA; Glycerol 3-phosphate; Hydrogen Ion; LysoPA(20:5(5Z,8Z,11Z,14Z,17Z)/0:0); NAD; NADH; PA(20:5(5Z,8Z,11Z,14Z,17Z)/18:0); PG(16:0/16:0); Phosphate; Pyrophosphate; Stearoyl-CoA; Water

## References
PMID 3027100, PMID 3755721, PMID 3015943, PMID 1721057, PMID 16682971, PMID 16141072